Pathway: Cyanoamino acid metabolism - Rossellomorea sp. DA94
KEGG pathway rod00460
Organism: Rossellomorea sp. DA94 (Prokaryotes > Bacteria > Bacilli > Rossellomorea)
Genes are placed on KEGG's reference pathway by orthology. The organism may not use every step.
Only part of this genome's gene assignments is listed here.
Class: Metabolism > Metabolism of other amino acids

[Reactions]
* Dhurrin => (S)-4-Hydroxymandelonitrile. Dhurrin + H2O <=> (S)-4-Hydroxymandelonitrile + beta-D-Glucose (R10035, EC 3.2.1.21). Catalysed by beta-glucosidase: P8596_21450; beta-glucosidase: P8596_02630.
* Glycine <=> L-Serine. 5,10-Methylenetetrahydrofolate + Glycine + H2O <=> Tetrahydrofolate + L-Serine (R00945, EC 2.1.2.1). Catalysed by glycine hydroxymethyltransferase: glyA (P8596_22880).
* Prunasin => Mandelonitrile. Prunasin + H2O <=> Mandelonitrile + D-Glucose (R02558, EC 3.2.1.21). Catalysed by beta-glucosidase: P8596_21450; beta-glucosidase: P8596_02630.
* Amygdalin => Prunasin. Prunasin + D-Glucose <=> Amygdalin + H2O (R02985, EC 3.2.1.21). Catalysed by beta-glucosidase: P8596_21450; beta-glucosidase: P8596_02630.
* Lotaustralin => (2R)-2-Hydroxy-2-methylbutanenitrile. Lotaustralin + H2O <=> (2R)-2-Hydroxy-2-methylbutanenitrile + beta-D-Glucose (R10039, EC 3.2.1.21). Catalysed by beta-glucosidase: P8596_21450; beta-glucosidase: P8596_02630.
* Linamarin => Acetone cyanohydrin. Linamarin + H2O <=> Acetone cyanohydrin + beta-D-Glucose (R10040, EC 3.2.1.21). Catalysed by beta-glucosidase: P8596_21450; beta-glucosidase: P8596_02630.
